glycogen degradation II in an organism or community that the file does not name
Subsystem of akk_GCF_023516715.1 (Zhangjyfree/fast-mic-manuscript), a genome-scale metabolic model of an organism or community that the file does not name. It holds 14 reactions and 3 genes.

1. D-Ribose 1,5-phosphomutase (rxn00778_c0), EC 5.4.2.2
   Ribose 1-phosphate <-> ribose-5-phosphate  (cytosol)
   Genes: NZ_JAMGSI010000001_1_1512

2. alpha-D-Hexose 1-phosphate 1,6-phosphomutase (rxn02379_c0), EC 5.4.2.2
   alpha-D-Hexose 1-phosphate <-> alpha-D-Hexose 6-phosphate  (cytosol)
   Genes: NZ_JAMGSI010000001_1_1512

3. Dextrin 6-alpha-D-glucanohydrolase (rxn06094_c0), EC 3.2.1.33, 2.4.1.25
   H2O + Starch -> D-Glucose + Amylose  (cytosol)
   Genes: NZ_JAMGSI010000001_1_430

4. Amylomaltase (maltotriose) (rxn08126_c0), EC 2.4.1.25
   Maltose + Amylotriose <-> D-Glucose + Maltotetraose  (cytosol)
   Genes: NZ_JAMGSI010000001_1_430

5. Amylomaltase (maltotetraose) (rxn08127_c0), EC 2.4.1.25
   Maltose + Maltotetraose <-> D-Glucose + Maltopentaose  (cytosol)
   Genes: NZ_JAMGSI010000001_1_430

6. Amylomaltase (maltopentaose) (rxn08128_c0), EC 2.4.1.25
   Maltose + Maltopentaose <-> D-Glucose + Maltohexaose  (cytosol)
   Genes: NZ_JAMGSI010000001_1_430

7. Amylomaltase (maltohexaose) (rxn08129_c0), EC 2.4.1.25
   Maltose + Maltohexaose <-> D-Glucose + Maltoheptaose  (cytosol)
   Genes: NZ_JAMGSI010000001_1_430

8. 1,4-alpha-D-Glucan:orthophosphate alpha-D-glucosyltransferase (rxn06096_c0), EC 2.4.1.1
   Phosphate + Starch -> Glucose-1-phosphate + Amylose  (cytosol)
   Genes: NZ_JAMGSI010000003_1_29

9. alpha-D-Glucose 1-phosphate 1,6-phosphomutase (rxn00704_c0), EC 5.4.2.2
   Glucose-1-phosphate <-> D-glucose-6-phosphate  (cytosol)
   Genes: NZ_JAMGSI010000001_1_1512

10. glycogen phosphorylase (rxn10363_c0), EC 2.4.1.1
   Phosphate + branching glycogen <-> Glucose-1-phosphate + glycogen(n-1)branch  (cytosol)
   Genes: NZ_JAMGSI010000003_1_29

11. alpha-D-glucose 1,6-phosphomutase (rxn12204_c0), EC 5.4.2.2
   Glucose-1-phosphate <-> beta-D-Glucose 6-phosphate  (cytosol)
   Genes: NZ_JAMGSI010000001_1_1512

12. D-Ribose 1,5-phosphomutase (rxn15115_c0), EC 5.4.2.2
   Ribose 1-phosphate <-> alpha-D-Ribose 5-phosphate  (cytosol)
   Genes: NZ_JAMGSI010000001_1_1512

13. R06158 (rxn15590_c0), EC 3.2.1.33, 2.4.1.25
   H2O + Dextrin -> Amylose + ALPHA-D-GLUCOSE  (cytosol)
   Genes: NZ_JAMGSI010000001_1_430

14. R06185 (rxn15594_c0), EC 2.4.1.1
   Phosphate + Dextrin -> Glucose-1-phosphate + Amylose  (cytosol)
   Genes: NZ_JAMGSI010000003_1_29

Genes: NZ_JAMGSI010000001_1_1512, NZ_JAMGSI010000001_1_430, NZ_JAMGSI010000003_1_29